One subsystem of lane821s003042_shovill (franciscozorrilla/soil_auxo), a genome-scale metabolic model of an organism or community that the file does not name: 11 reactions and 13 genes.
The model file names no subsystems; reactions are grouped by the subsystem or pathway that their identifiers have in BiGG, VMH, KEGG or MetaCyc, so a group may be only a fragment of its pathway.

1. Acetate kinase, EC 2.7.2.1, 2.7.2.15
   Acetate + ATP <=> Acetyl phosphate + ADP  (cytosol)
   Genes: contig00001_314

2. Phosphotransacetylase, EC 2.3.1.8
   Acetyl-CoA + Phosphate <=> Acetyl phosphate + Coenzyme A  (cytosol)
   Genes: contig00002_447

3. Acetyl-CoA synthetase, EC 6.2.1.1
   Acetate + ATP + Coenzyme A => Acetyl-CoA + AMP + Diphosphate  (cytosol)
   Genes: contig00001_1136 or contig00001_291

4. Acetaldehyde dehydrogenase (acetylating), EC 1.2.1.10
   Acetaldehyde + Coenzyme A + Nicotinamide adenine dinucleotide <=> Acetyl-CoA + H+ + Nicotinamide adenine dinucleotide - reduced  (cytosol)
   Genes: contig00002_73

5. Succinyl-CoA:acetate CoA transferase, EC 2.8.3.18
   Acetate + Succinyl-CoA <=> Acetyl-CoA + Succinate  (cytosol)
   Genes: contig00003_271

6. Aldose reductase (acetol)
   Acetol cytosol + H+ + Nicotinamide adenine dinucleotide phosphate - reduced => (S)-Propane-1,2-diol + Nicotinamide adenine dinucleotide phosphate  (cytosol)

7. D-lactate dehydrogenase, EC 1.1.1.28
   D-Lactate + Nicotinamide adenine dinucleotide <=> H+ + Nicotinamide adenine dinucleotide - reduced + Pyruvate  (cytosol)

8. Pyruvate flavodoxin oxidoreductase, EC 1.2.7.-, 1.2.7.1
   Coenzyme A + Flavodoxin (oxidized) - obsolete + H+ + Pyruvate => Acetyl-CoA + CO2 + Flavodoxin (reduced) - obsolete  (cytosol)
   Genes: contig00001_2223

9. Sodium transport out via ABC system, EC 3.6.3.15, 3.6.3.7
   ATP [cytosol] + H2O [cytosol] + Sodium [cytosol] => ADP [cytosol] + H+ [cytosol] + Sodium [extracellular space] + Phosphate [cytosol]
   Genes: contig00003_285 and contig00003_286

10. Alcohol dehydrogenase  reverse rxn  acetaldehyde   ethanol, EC 1.1.1.1, 1.1.1.71
   Acetaldehyde + H+ + Nicotinamide adenine dinucleotide - reduced <=> Ethanol + Nicotinamide adenine dinucleotide  (cytosol)
   Genes: contig00001_1072 or contig00002_28

11. Alcohol dehydrogenase (ethanol), EC 1.1.1.1, 1.1.1.71
   Ethanol + Nicotinamide adenine dinucleotide <=> Acetaldehyde + H+ + Nicotinamide adenine dinucleotide - reduced  (cytosol)
   Genes: contig00001_1072 or contig00007_61 or contig00007_64

Subsystem: Pyruvate metabolism